ecModel (SysBioChalmers/EnzymeConstrained_humanModels): Ascorbate and aldarate metabolism
Organism: Homo sapiens
25 reactions and 9 genes.

1. HMR_6393
   hydroxide + monodehydroascorbate → dehydroascorbic acid + H2O  (cytosol)

2. HMR_6396
   dehydroascorbic acid + H+ + NADPH → ascorbate + NADP+  (cytosol)
   Genes: GLRX2 or GLRX

3. HMR_6394, EC 1.8.5.-
   ascorbate + lipoic acid → dehydroascorbic acid + dihydrolipoate  (cytosol)

4. HMR_8620
   dehydroascorbic acid + 2 GSH → ascorbate + GSSG  (cytosol)

5. HMR_8619
   ascorbate + 2 H+ + 2 O2- → dehydroascorbic acid + 2 H2O2  (cytosol)

6. HMR_8621
   dehydroascorbic acid + H2O → 2,3-diketo-L-gulonate  (cytosol)

7. HMR_8622
   2,3-diketo-L-gulonate + H2O → CO2 + L-lyxonate  (cytosol)

8. HMR_8623
   2,3-diketo-L-gulonate + H2O → CO2 + L-xylonate  (cytosol)

9. HMR_8624
   2,3-diketo-L-gulonate + H2O2 → 2 H+ + oxalate + threonate  (cytosol)

10. HMR_8625
   2,3-diketo-L-gulonate + H2O → H+ + L-erythrulose + oxalate  (cytosol)

11. (reversible), EC 1.8.5.-
   dehydroascorbic acid + dihydrolipoate → ascorbate + lipoic acid  (cytosol)

12. (reversible) (No1)
   lipoic acid [cytosol] + lysine [cytosol] + 6.7022e-07 prot_P38571 [extracellular] → H2O [cytosol] + lipoyllysine [cytosol]
   Genes: LIPA

13. (No1)
   H2O [cytosol] + lipoyllysine [cytosol] + 6.7022e-07 prot_P38571 [extracellular] → lipoic acid [cytosol] + lysine [cytosol]
   Genes: LIPA

14. HMR_8345
   D-glucurono-6,3-lactone + H2O → glucuronate + H+  (endoplasmic reticulum)

15. (reversible)
   glucuronate + H+ → D-glucurono-6,3-lactone + H2O  (endoplasmic reticulum)

16. HMR_8348
   D-glucurono-6,3-lactone + H+ + NADPH → L-gulono-1,4-lactone + NADP+  (cytosol)

17. (reversible)
   L-gulono-1,4-lactone + NADP+ → D-glucurono-6,3-lactone + H+ + NADPH  (cytosol)

18. (arm)
   D-glucurono-6,3-lactone + 2 H2O + NAD+ → pmet_HMR_8349  (cytosol)
   Genes: ALDH3A2 or ALDH2 or ALDH1B1 or ALDH9A1 or ALDH7A1

19. (No1)
   7.9365e-05 prot_P51648 [extracellular] + pmet_HMR_8349 [cytosol] → D-glucarate [cytosol] + 3 H+ [cytosol] + NADH [cytosol]
   Genes: ALDH3A2

20. (No2)
   7.9365e-05 prot_P05091 [extracellular] + pmet_HMR_8349 [cytosol] → D-glucarate [cytosol] + 3 H+ [cytosol] + NADH [cytosol]
   Genes: ALDH2

21. (No3)
   7.9365e-05 prot_P30837 [extracellular] + pmet_HMR_8349 [cytosol] → D-glucarate [cytosol] + 3 H+ [cytosol] + NADH [cytosol]
   Genes: ALDH1B1

22. (No4)
   7.9365e-05 prot_P49189 [extracellular] + pmet_HMR_8349 [cytosol] → D-glucarate [cytosol] + 3 H+ [cytosol] + NADH [cytosol]
   Genes: ALDH9A1

23. (No5)
   7.9365e-05 prot_P49419 [extracellular] + pmet_HMR_8349 [cytosol] → D-glucarate [cytosol] + 3 H+ [cytosol] + NADH [cytosol]
   Genes: ALDH7A1

24. (No1)
   H2O [endoplasmic reticulum] + L-gulono-1,4-lactone [endoplasmic reticulum] + 7.1459e-08 prot_Q15493 [extracellular] → H+ [endoplasmic reticulum] + L-gulonate [endoplasmic reticulum]
   Genes: RGN

25. (reversible) (No1)
   H+ [endoplasmic reticulum] + L-gulonate [endoplasmic reticulum] + 7.1459e-08 prot_Q15493 [extracellular] → H2O [endoplasmic reticulum] + L-gulono-1,4-lactone [endoplasmic reticulum]
   Genes: RGN

Genes: GLRX2, GLRX, LIPA, RGN, ALDH3A2, ALDH2, ALDH1B1, ALDH9A1, ALDH7A1